One subsystem of Path2Models BMID000000141991, a genome-scale metabolic model of Bacillus cereus (strain B4264): 18 reactions and 22 genes.
The model assigns no subsystems; reactions are grouped by the KEGG pathway of their KEGG reaction, so a group may be only a fragment of its pathway. Arrows are two-way because the pipeline did not curate directions.

- H(+) + AMP + Holo-[carboxylase] <=> biotinyl-5'-AMP + Apo-[carboxylase] in the intracellular. Biotinyl-5'-AMP:apo-[carboxylase] ligase (AMP-forming) (EC 6.3.4.10, 6.3.4.11, 6.3.4.15, 6.3.4.9), encoded by BCB4264_A1593.
- H(+) + ATP + biotin <=> diphosphate(3-) + biotinyl-5'-AMP in the intracellular. biotin:CoA ligase (AMP-forming) (EC 6.2.1.11, 6.3.4.10, 6.3.4.11, 6.3.4.15, 6.3.4.9), encoded by BCB4264_A1593.
- diphosphate(3-) + AMP + pimeloyl-CoA(5-) <=> CoA + pimelate(2-) + ATP in the intracellular. 6-Carboxyhyxanoate:CoA ligase (AMP-forming) (EC 6.2.1.14), encoded by MetaCyc_GI1K_4189_MONOMER.
- 3 H(+) + dethiobiotin(1-) + ADP + phosphate <=> 7,8-diaminononanoate cation + CO(2) + ATP in the intracellular. 7,8-Diaminononanoate:carbon-dioxide cyclo-ligase (EC 6.3.3.3), encoded by BCB4264_A4229 or MetaCyc_GI1K_4190_MONOMER.
- H(+) + L-alanine zwitterion + pimeloyl-CoA(5-) <=> 8-amino-7-oxononanoic acid zwitterion + CoA + CO(2) in the intracellular. 6-Carboxyhexanoyl-CoA:L-alanine C-carboxyhexanoyltransferase (decarboxylating) (EC 2.3.1.47), encoded by BCB4264_A4228 or MetaCyc_GI1K_4189_MONOMER.
- 8-amino-7-oxononanoic acid zwitterion + S-adenosyl-L-methionine <=> 7,8-diaminononanoate cation + S-adenosyl-4-methylthio-2-oxobutanoate in the intracellular. S-Adenosyl-L-methionine:8-amino-7-oxononanoate aminotransferase (EC 2.6.1.62), encoded by BCB4264_A4230 or MetaCyc_GI1K_4191_MONOMER.
- 8-amino-7-oxononanoic acid zwitterion + CO(2) + holo-[acyl-carrier protein] <=> Pimelyl-[acyl-carrier protein] + L-alanine zwitterion in the intracellular. RXN-11484.c (EC 2.3.1.47), encoded by BCB4264_A4228.
- Pimelyl-[acyl-carrier protein] + methanol <=> Pimelyl-[acyl-carrier protein] methyl ester + H2O in the intracellular. pimelyl-[acyl-carrier protein] methyl ester hydrolase (EC 3.1.1.85), encoded by BCB4264_A4227.
- H(+) + NADPH + Enoylpimeloyl-[acp] methyl ester <=> Pimelyl-[acyl-carrier protein] methyl ester + NADP(+) in the intracellular. pimelyl-[acyl-carrier protein]-methyl-ester:NADP+ oxidoreductase (EC 1.3.1.10), encoded by BCB4264_A1272.
- H(+) + NADPH + 3-Ketoglutaryl-[acp] methyl ester <=> NADP(+) + 3-Hydroxyglutaryl-[acp] methyl ester in the intracellular. 3-hydroxyglutaryl-[acp]-methyl-ester:NADP+ oxidoreductase (EC 1.1.1.100), encoded by BCB4264_A0196 or BCB4264_A1097 or BCB4264_A1964 or BCB4264_A3339 or BCB4264_A3663 or BCB4264_A3884 or BCB4264_A3950 or BCB4264_A4732.
- H2O + Enoylglutaryl-[acp] methyl ester <=> 3-Hydroxyglutaryl-[acp] methyl ester in the intracellular. 3-hydroxyglutaryl-[acp]-methyl-ester hydro-lyase (EC 4.2.1.59), encoded by BCB4264_A2917 or BCB4264_A5399.
- H(+) + NADPH + Enoylglutaryl-[acp] methyl ester <=> NADP(+) + Glutaryl-[acp] methyl ester in the intracellular. glutaryl-[acp]-methyl-ester:NADP+ oxidoreductase (EC 1.3.1.10), encoded by BCB4264_A1272.
- CO(2) + holo-[acyl-carrier protein] + 3-Ketopimeloyl-[acp] methyl ester <=> carboxyacetyl-[acyl-carrier protein] + Glutaryl-[acp] methyl ester in the intracellular. glutaryl-[acp]-methyl-ester:malonyl-[acyl-carrier protein] C-acyltransferase (decarboxylating) (EC 2.3.1.179, 2.3.1.41), encoded by BCB4264_A1229.
- H(+) + S-adenosyl-L-homocysteine + Malonyl-[acp] methyl ester <=> S-adenosyl-L-methionine + carboxyacetyl-[acyl-carrier protein] in the intracellular. S-adenosyl-L-methionine:malonyl-CoA O-methyltransferase (EC 2.1.1.197), encoded by BCB4264_A4226.
- 2 H(+) + dethiobiotin(1-) + 2 S-adenosyl-L-methionine + 2 e(-) + a sulfur acceptor <=> biotin + 2 5'-deoxyadenosine + 2 L-methionine zwitterion in the intracellular. dethiobiotin:sulfur sulfurtransferase (EC 2.8.1.6), encoded by BCB4264_A4225.
- CO(2) + holo-[acyl-carrier protein] + 3-Ketoglutaryl-[acp] methyl ester <=> carboxyacetyl-[acyl-carrier protein] + Malonyl-[acp] methyl ester in the intracellular. malonyl-[acyl-carrier protein]-methyl-ester:malonyl-[acyl-carrier protein] C-acyltransferase (EC 2.3.1.179, 2.3.1.41), encoded by BCB4264_A1229.
- H(+) + NADPH + 3-Ketopimeloyl-[acp] methyl ester <=> NADP(+) + 3-Hydroxypimeloyl-[acp] methyl ester in the intracellular. 3-hydroxypimeloyl-[acp]-methyl-ester:NADP+ oxidoreductase (EC 1.1.1.100), encoded by BCB4264_A0196 or BCB4264_A1097 or BCB4264_A1964 or BCB4264_A3339 or BCB4264_A3663 or BCB4264_A3884 or BCB4264_A3950 or BCB4264_A4732.
- H2O + Enoylpimeloyl-[acp] methyl ester <=> 3-Hydroxypimeloyl-[acp] methyl ester in the intracellular. 3-hydroxypimeloyl-[acp]-methyl-ester hydro-lyase (EC 4.2.1.59), encoded by BCB4264_A2917 or BCB4264_A5399.

Genes: BCB4264_A1593, BCB4264_A4225, BCB4264_A4229, MetaCyc_GI1K_4190_MONOMER, BCB4264_A4230, MetaCyc_GI1K_4191_MONOMER, BCB4264_A4228, MetaCyc_GI1K_4189_MONOMER, BCB4264_A4227, BCB4264_A4226, BCB4264_A0196, BCB4264_A1097, BCB4264_A1964, BCB4264_A3339, BCB4264_A3663, BCB4264_A3884, BCB4264_A3950, BCB4264_A4732, BCB4264_A2917, BCB4264_A5399, BCB4264_A1272, BCB4264_A1229

Subsystem: Biotin metabolism